Nucleotide metabolism - Choristoneura fumiferana (eastern spruce budworm)
KEGG pathway cfum01232
Organism: Choristoneura fumiferana (eastern spruce budworm) (Eukaryotes > Animals > Insects > Lepidoptera)
The steps and any description are KEGG's general ones. This genome's genes are matched to them by orthology.
Only part of this genome's gene assignments is listed here.
Class: Pathway map

Adenine ribonucleotide degradation, AMP => Urate (module M00958, complete in this genome):
1) AMP => IMP. Reaction R00181.
2) IMP => Inosine. IMP + H2O <=> Inosine + Orthophosphate (R01126, EC 3.1.3.5). Catalysed by 5'-nucleotidase: Nt5b (141436408), 141441734.
3) From the substrate of step 1: AMP => Adenosine. AMP + H2O <=> Adenosine + Orthophosphate (R00183, EC 3.1.3.5). Catalysed by 5'-nucleotidase: Nt5b, 141441734.
4) Adenosine => Inosine. Adenosine + H2O <=> Inosine + Ammonia (R01560, EC 3.5.4.4). Catalysed by adenosine deaminase CECR1: 141431095, 141440019.
5) Inosine <=> Hypoxanthine. Inosine + Orthophosphate <=> Hypoxanthine + alpha-D-Ribose 1-phosphate (R01863, EC 2.4.2.1). Catalysed by purine-nucleoside phosphorylase: 141430510.
6) Hypoxanthine => Xanthine. Hypoxanthine + NAD+ + H2O <=> Xanthine + NADH + H+ (R01768, EC 1.17.1.4). Catalysed by xanthine dehydrogenase/oxidase: 141429382, 141429465, 141429467, 141429563, ry (141432107). Alternatively: Hypoxanthine + Oxygen + H2O <=> Xanthine + Hydrogen peroxide (R01769, EC 1.17.3.2). Catalysed by xanthine dehydrogenase/oxidase: 141429382, 141429465, 141429467, 141429563, ry.
7) Xanthine => Urate. Xanthine + NAD+ + H2O <=> Urate + NADH + H+ (R02103, EC 1.17.1.4). Catalysed by xanthine dehydrogenase/oxidase: 141429382, 141429465, 141429467, 141429563, ry. Alternatively: Xanthine + H2O + Oxygen <=> Urate + Hydrogen peroxide (R02107, EC 1.17.3.2). Catalysed by xanthine dehydrogenase/oxidase: 141429382, 141429465, 141429467, 141429563, ry.

Adenine ribonucleotide biosynthesis, IMP => ADP,ATP (module M00049, complete in this genome):
1) IMP => N6-(1,2-Dicarboxyethyl)-AMP. GTP + IMP + L-Aspartate <=> GDP + Orthophosphate + N6-(1,2-Dicarboxyethyl)-AMP (R01135, EC 6.3.4.4). Catalysed by adenylosuccinate synthase: Adss (141432519).
2) N6-(1,2-Dicarboxyethyl)-AMP => AMP. N6-(1,2-Dicarboxyethyl)-AMP <=> Fumarate + AMP (R01083, EC 4.3.2.2). Catalysed by adenylosuccinate lyase: Adsl (141429221).
3) AMP <=> ADP. ATP + AMP <=> 2 ADP (R00127, EC 2.7.4.3). Catalysed by adenylate kinase: Ak6 (141437740). Alternatively: Nucleoside triphosphate + AMP <=> NDP + ADP (R00333, EC 2.7.4.10). Catalysed by nucleoside-triphosphate--adenylate kinase: Ak3 (141429364).
4) ADP <=> ATP. Reaction R00331.

Pyrimidine deoxyribonucleotide biosynthesis, UDP => dTTP (module M00938, complete in this genome):
1) UDP <=> dUDP. dUDP + Thioredoxin disulfide + H2O <=> Thioredoxin + UDP (R02018, EC 1.17.4.1). Catalysed by ribonucleoside-diphosphate reductase subunit M2: RnrS (141437813).
2) dUDP <=> dUTP. Reaction R02331.
3) dUTP => dUMP. dUTP + H2O <=> dUMP + Diphosphate (R02100, EC 3.6.1.23). Catalysed by dUTP diphosphatase: dUTPase (141439277).
4) dUMP => dTMP. dUMP + 5,10-Methylenetetrahydrofolate <=> Dihydrofolate + dTMP (R02101, EC 2.1.1.45). Catalysed by thymidylate synthase: Tyms (141444826).
5) dTMP => dTDP. ATP + dTMP <=> ADP + dTDP (R02094, EC 2.7.4.9). Catalysed by dTMP kinase: 141428899.
6) dTDP <=> dTTP. Reaction R02093.

Guanine ribonucleotide degradation, GMP => Urate (module M00959, complete in this genome):
1) GMP => Guanosine. GMP + H2O <=> Guanosine + Orthophosphate (R01227, EC 3.1.3.5). Catalysed by 5'-nucleotidase: Nt5b, 141441734.
2) Guanosine <=> Guanine. Guanosine + Orthophosphate <=> Guanine + alpha-D-Ribose 1-phosphate (R02147, EC 2.4.2.1). Catalysed by purine-nucleoside phosphorylase: 141430510.
3) Guanine => Xanthine. Guanine + H2O <=> Xanthine + Ammonia (R01676, EC 3.5.4.3). Catalysed by guanine deaminase: DhpD (141439232).
4) Xanthine => Urate. Reaction R02103 (141429382, 141429465, 141429467, 141429563, ry), as in step 7 of module M00958. Alternatively: Reaction R02107 (141429382, 141429465, 141429467, 141429563, ry), as in step 7 of module M00958.

Guanine ribonucleotide biosynthesis, IMP => GDP,GTP (module M00050, partly present):
1) IMP => Xanthosine 5'-phosphate. IMP + NAD+ + H2O <=> Xanthosine 5'-phosphate + NADH + H+ (R01130, EC 1.1.1.205). Catalysed by IMP dehydrogenase: ras (141445274).
2) Xanthosine 5'-phosphate => GMP. ATP + Xanthosine 5'-phosphate + Ammonia <=> AMP + Diphosphate + GMP (R01230, EC 6.3.5.2). Catalysed by GMP synthase (glutamine-hydrolysing): bur (141441104). Alternatively: ATP + Xanthosine 5'-phosphate + L-Glutamine + H2O <=> AMP + Diphosphate + GMP + L-Glutamate (R01231, EC 6.3.5.2). Catalysed by GMP synthase (glutamine-hydrolysing): bur.
3) GMP <=> GDP. ATP + GMP <=> ADP + GDP (R00332, EC 2.7.4.8). Catalysed by guanylate kinase: 141437534.
4) GDP <=> GTP. Reaction R00330.

Pyrimidine ribonucleotide biosynthesis, UMP => UDP/UTP,CDP/CTP (module M00052, partly present):
1) UMP <=> UDP. ATP + UMP <=> ADP + UDP (R00158, EC 2.7.4.14). Catalysed by UMP-CMP kinase: Dak1 (141434702).
2) UDP <=> UTP. Reaction R00156.
3) UTP => CTP. ATP + UTP + Ammonia <=> ADP + Orthophosphate + CTP (R00571, EC 6.3.4.2). Catalysed by CTP synthase: Ctps (141427442). Alternatively: ATP + UTP + L-Glutamine + H2O <=> ADP + Orthophosphate + CTP + L-Glutamate (R00573, EC 6.3.4.2). Catalysed by CTP synthase: Ctps.
4) CTP <=> CDP. Reaction R00570.

Further reactions:
- ADP => dADP. dADP + Thioredoxin disulfide + H2O <=> Thioredoxin + ADP (R02017, EC 1.17.4.1). Catalysed by ribonucleoside-diphosphate reductase subunit M2: RnrS.
- GDP => dGDP. dGDP + Thioredoxin disulfide + H2O <=> GDP + Thioredoxin (R02019, EC 1.17.4.1). Catalysed by ribonucleoside-diphosphate reductase subunit M2: RnrS.
- CDP => dCDP. dCDP + Thioredoxin disulfide + H2O <=> Thioredoxin + CDP (R02024, EC 1.17.4.1). Catalysed by ribonucleoside-diphosphate reductase subunit M2: RnrS.
- Adenine <=> AMP. AMP + Diphosphate <=> Adenine + 5-Phospho-alpha-D-ribose 1-diphosphate (R00190, EC 2.4.2.7). Catalysed by adenine phosphoribosyltransferase: Aprt (141440261).
- GDP => GMP. GDP + H2O <=> GMP + Orthophosphate (R00328, EC 3.6.1.6). Catalysed by ectonucleoside triphosphate diphosphohydrolase 5/6: NTPase (141431357); soluble calcium-activated nucleotidase 1: 141429177.
- GMP => IMP. IMP + Ammonia + NADP+ <=> GMP + NADPH + H+ (R01134, EC 1.7.1.7). Catalysed by GMP reductase: 141441521.
- dGMP => Deoxyguanosine. dGMP + H2O <=> Deoxyguanosine + Orthophosphate (R01968, EC 3.1.3.5, 3.1.3.89). Catalysed by 5'-nucleotidase: Nt5b, 141441734; 5'-deoxynucleotidase: 141438072.
- Deoxyguanosine <=> Guanine. Deoxyguanosine + Orthophosphate <=> Guanine + 2-Deoxy-D-ribose 1-phosphate (R01969, EC 2.4.2.1). Catalysed by purine-nucleoside phosphorylase: 141430510.
- dGMP <=> dGDP. ATP + dGMP <=> ADP + dGDP (R02090, EC 2.7.4.8). Catalysed by guanylate kinase: 141437534.
- UMP => Uridine. UMP + H2O <=> Uridine + Orthophosphate (R00963, EC 3.1.3.5). Catalysed by 5'-nucleotidase: Nt5b, 141441734.
- Uridine => UMP. ATP + Uridine <=> ADP + UMP (R00964, EC 2.7.1.48). Catalysed by uridine kinase: l(2)k01209 (141430113), Uck (141433796).
- Uridine => UMP. GTP + Uridine <=> GDP + UMP (R00968, EC 2.7.1.48). Catalysed by uridine kinase: l(2)k01209, Uck.
- Uridine <=> Uracil. Uridine + Orthophosphate <=> Uracil + alpha-D-Ribose 1-phosphate (R01876, EC 2.4.2.3). Catalysed by uridine phosphorylase: 141431887, 141440286.
- CMP => Cytidine. CMP + H2O <=> Cytidine + Orthophosphate (R00511, EC 3.1.3.5). Catalysed by 5'-nucleotidase: Nt5b, 141441734.
- Cytidine => CMP. ATP + Cytidine <=> ADP + CMP (R00513, EC 2.7.1.48). Catalysed by uridine kinase: l(2)k01209, Uck.
- CMP <=> CDP. ATP + CMP <=> ADP + CDP (R00512, EC 2.7.4.14). Catalysed by UMP-CMP kinase: Dak1.
- Cytidine => CMP. GTP + Cytidine <=> GDP + CMP (R00517, EC 2.7.1.48). Catalysed by uridine kinase: l(2)k01209, Uck.
- Cytidine => Uridine. Cytidine + H2O <=> Uridine + Ammonia (R01878, EC 3.5.4.5). Catalysed by cytidine deaminase: 141440839.
- dCMP => dUMP. dCMP + H2O <=> dUMP + Ammonia (R01663, EC 3.5.4.12). Catalysed by dCMP deaminase: 141435728.
- dUMP => dUDP. ATP + dUMP <=> ADP + dUDP (R02098, EC 2.7.4.9). Catalysed by dTMP kinase: 141428899.
- dUMP => Deoxyuridine. dUMP + H2O <=> Deoxyuridine + Orthophosphate (R02102, EC 3.1.3.5, 3.1.3.89). Catalysed by 5'-nucleotidase: Nt5b, 141441734; 5'-deoxynucleotidase: 141438072.
- dCMP => Deoxycytidine. dCMP + H2O <=> Deoxycytidine + Orthophosphate (R01664, EC 3.1.3.5, 3.1.3.89). Catalysed by 5'-nucleotidase: Nt5b, 141441734; 5'-deoxynucleotidase: 141438072.
- dCMP <=> dCDP. ATP + dCMP <=> ADP + dCDP (R01665, EC 2.7.4.14). Catalysed by UMP-CMP kinase: Dak1.
- Deoxycytidine => Deoxyuridine. Deoxycytidine + H2O <=> Deoxyuridine + Ammonia (R02485, EC 3.5.4.5). Catalysed by cytidine deaminase: 141440839.
- dTMP => Thymidine. dTMP + H2O <=> Thymidine + Orthophosphate (R01569, EC 3.1.3.5, 3.1.3.89). Catalysed by 5'-nucleotidase: Nt5b, 141441734; 5'-deoxynucleotidase: 141438072.
- Adenosine <=> AMP. ATP + Adenosine <=> ADP + AMP (R00185, EC 2.7.1.20). Catalysed by adenosine kinase: Adk2 (141441168).
- Adenosine <=> Adenine. Adenosine + Orthophosphate <=> Adenine + alpha-D-Ribose 1-phosphate (R01561, EC 2.4.2.1). Catalysed by purine-nucleoside phosphorylase: 141430510.
- Xanthosine 5'-phosphate => Xanthosine. Xanthosine 5'-phosphate + H2O <=> Xanthosine + Orthophosphate (R02719, EC 3.1.3.5). Catalysed by 5'-nucleotidase: Nt5b, 141441734.
- Xanthosine <=> Xanthine. Xanthosine + Orthophosphate <=> Xanthine + alpha-D-Ribose 1-phosphate (R02297, EC 2.4.2.1). Catalysed by purine-nucleoside phosphorylase: 141430510.
- ATP => ADP. ATP + H2O <=> ADP + Orthophosphate (R00086, EC 3.6.1.15). Catalysed by nucleoside-triphosphatase: 141428874.
- 2'-Deoxyinosine 5'-phosphate => Deoxyinosine. 2'-Deoxyinosine 5'-phosphate + H2O <=> Deoxyinosine + Orthophosphate (R12958, EC 3.1.3.5, 3.1.3.89). Catalysed by 5'-nucleotidase: Nt5b, 141441734; 5'-deoxynucleotidase: 141438072.
- Deoxyinosine <=> Hypoxanthine. Deoxyinosine + Orthophosphate <=> Hypoxanthine + 2-Deoxy-D-ribose 1-phosphate (R02748, EC 2.4.2.1). Catalysed by purine-nucleoside phosphorylase: 141430510.
- IDP => IMP. IDP + H2O <=> IMP + Orthophosphate (R00961, EC 3.6.1.6). Catalysed by ectonucleoside triphosphate diphosphohydrolase 5/6: NTPase; soluble calcium-activated nucleotidase 1: 141429177.
- dAMP <=> dADP. ATP + dAMP <=> ADP + dADP (R01547, EC 2.7.4.3). Catalysed by adenylate kinase: Ak6.
- dAMP => Deoxyadenosine. dAMP + H2O <=> Deoxyadenosine + Orthophosphate (R02088, EC 3.1.3.5, 3.1.3.89). Catalysed by 5'-nucleotidase: Nt5b, 141441734; 5'-deoxynucleotidase: 141438072.
- Deoxyadenosine => Deoxyinosine. Deoxyadenosine + H2O <=> Deoxyinosine + Ammonia (R02556, EC 3.5.4.4). Catalysed by adenosine deaminase CECR1: 141431095, 141440019.
- Deoxyadenosine <=> Adenine. Deoxyadenosine + Orthophosphate <=> Adenine + 2-Deoxy-D-ribose 1-phosphate (R02557, EC 2.4.2.1). Catalysed by purine-nucleoside phosphorylase: 141430510.

Modules complete in this genome:
- Adenine ribonucleotide biosynthesis, IMP => ADP,ATP (M00049)
- Pyrimidine deoxyribonucleotide biosynthesis, UDP => dTTP (M00938)
- Guanine ribonucleotide degradation, GMP => Urate (M00959)
- Adenine ribonucleotide degradation, AMP => Urate (M00958)
